439334.678 (emmamglass/ProbioticsAndWomensHealth): Terpenoid backbone biosynthesis
Organism: Mycobacterium avium subsp. hominissuis
17 reactions and 17 genes.
The model file names no subsystems; reactions are grouped by the subsystem or pathway that their identifiers have in BiGG, VMH, KEGG or MetaCyc, so a group may be only a fragment of its pathway.
The model names genes by KEGG entries, such as mir:OCQ_36770. These are probably homologs, not this organism's own genes.

1. 1-Deoxy-D-xylulose-5-phosphate isomeroreductase (rxn19646_c), EC 1.1.1.267
   2-C-methyl-D-erythritol4-phosphate + NADP <=> 1-deoxy-D-xylulose5-phosphate + NADPH + H+  (cytosol)
   Genes: mir:OCQ_36770 or mao:MAP4_0865 or psim:KR76_10670

2. 2-C-methyl-D-erythritol 2,4-cyclodiphosphate synthase (rxn28646_c), EC 4.6.1.12
   2-C-methyl-D-erythritol2-4-cyclodiphosphate + CMP => 2-phospho-4--cytidine5-diphospho-2-C-methyl-D-erythritol  (cytosol)
   Genes: mpa:MAP_0477

3. Cdp-Me Kinase (rxn27525_c), EC 2.7.1.148
   4--cytidine5-diphospho-2-C-methyl-D-erythritol + ATP <=> ADP + H+ + 2-phospho-4--cytidine5-diphospho-2-C-methyl-D-erythritol  (cytosol)
   Genes: mpa:MAP_0976

4. Protein-S Isoprenylcysteine O-Methyltransferase (rxn33099_c), EC 2.1.1.100
   Protein C-terminal S-farnesyl-L-cysteine + S-Adenosyl-L-methionine <=> Protein C-terminal S-farnesyl-L-cysteine methyl ester + S-Adenosyl-homocysteine  (cytosol)
   Genes: xom:XOO0023 or xtn:FD63_00170

5. (E)-4-hydroxy-3-methylbut-2-en-1-yl-diphosphate:oxidized ferredoxin (rxn32619_c), EC 1.17.7.1
   2 H+ + 2-C-methyl-D-erythritol2-4-cyclodiphosphate + 2 Reducedferredoxin <=> H2O + 1-Hydroxy-2-methyl-2-butenyl 4-diphosphate + 2 Oxidizedferredoxin  (cytosol)
   Genes: mmal:CKJ54_16805

6. (E)-4-hydroxy-3-methylbut-2-en-1-yl diphosphate reductase (rxn26481_c), EC 1.17.1.2
   1-Hydroxy-2-methyl-2-butenyl 4-diphosphate + NADH + H+ => DMAPP + H2O + NAD  (cytosol)
   Genes: mtho:MOTHE_c13140 or mpa:MAP_2684c

7. Isopentenylpyrophosphate Isomerase (rxn19936_c), EC 5.3.3.2
   Isopentenyldiphosphate <=> DMAPP  (cytosol)
   Genes: mav:MAV_3894

8. (2E,6E)-farnesyl diphosphate synthetase (rxn38135_c), EC 2.5.1.1
   Isopentenyldiphosphate + DMAPP => PPi + H+ + Geranyldiphosphate  (cytosol)
   Genes: mav:MAV_4802 or mavi:RC58_03565 or mav:MAV_2321

9. Z-farnesyl diphosphate synthase (rxn14126_c), EC 2.5.1.68
   Geranyldiphosphate + Isopentenyldiphosphate => PPi + H+ + (2Z,6E)-Farnesyl diphosphate  (cytosol)
   Genes: mpa:MAP_2703c

10. (2Z,6E)-farnesyl-diphosphate:isopentenyl-diphosphate farnesylcistransferase (adding 7 isopentenyl units) (rxn16106_c), EC 2.5.1.86
   (2Z,6E)-Farnesyl diphosphate + 7 Isopentenyldiphosphate => (2Z,6Z,10Z,14Z,18Z,22Z,26Z,30Z,34E)-Decaprenyl diphosphate + 7 PPi + 7 H+  (cytosol)
   Genes: mav:MAV_2034

11. (2E,6E)-farnesyl diphosphate synthase (rxn38104_c), EC 2.5.1.10
   Isopentenyldiphosphate + Geranyldiphosphate => PPi + H+ + Farnesyldiphosphate  (cytosol)
   Genes: mav:MAV_4802 or mavi:RC58_03565 or mav:MAV_2321

12. Trans,Trans-Farnesyl-Diphosphate:Isopentenyl-Diphosphate Farnesyltranstransferase (rxn38099_c), EC 2.5.1.29
   Isopentenyldiphosphate + Farnesyldiphosphate => Geranylgeranyl diphosphate + PPi + H+  (cytosol)
   Genes: mav:MAV_4802 or mavi:RC58_03565 or mav:MAV_2321

13. Heppp Synthase (rxn29019_c), EC 2.5.1.30
   4 Isopentenyldiphosphate + Farnesyldiphosphate => all-trans-Heptaprenyl diphosphate + 4 PPi + 4 H+  (cytosol)
   Genes: mpa:MAP_4058

14. Undecaprenyl diphosphate synthase (rxn09345_c), EC 2.5.1.31
   8 Isopentenyldiphosphate + Farnesyldiphosphate => 8 PPi + 8 H+ + Bactoprenyl diphosphate  (cytosol)

15. (E)-4-hydroxy-3-methylbut-2-en-1-yl diphosphate reductase (rxn19956_c), EC 1.17.1.2
   NADPH + H+ + 1-Hydroxy-2-methyl-2-butenyl 4-diphosphate => Isopentenyldiphosphate + H2O + NADP  (cytosol)
   Genes: mtho:MOTHE_c13140 or mpa:MAP_2684c

16. Isopentenyl Phosphate Kinase (rxn20839_c), EC 2.7.4.-, 2.7.4.26
   Isopentenyl phosphate + ATP + H+ <=> ADP + Isopentenyldiphosphate  (cytosol)

17. (R)-Mevalonate:NADP+ oxidoreductase (CoA acylating) (rxn01501_c), EC 1.1.1.34
   2 NADP + CoA + Mevalonic acid <=> 2 NADPH + 2 H+ + HMG-CoA  (cytosol)